One subsystem of Evidenced-Zma-Model_SEED_model (cropsinsilico/tissue-specific-FBA-models), a genome-scale metabolic model of Zea mays: 4 reactions and 13 genes.
The model file names no subsystems; reactions are grouped by the subsystem or pathway that their identifiers have in BiGG, VMH, KEGG or MetaCyc, so a group may be only a fragment of its pathway.

reaction | equation | compartment | EC | gene rule | PMID
Acetyl-CoA:acetyl-CoA C-acetyltransferase | 2 Acetyl-CoA ⇌ Acetoacetyl-CoA + CoA | cytosol_0 | 2.3.1.9 | GRMZM2G110201_T02.CDS or GRMZM5G830250_T01.CDS or GRMZM5G866758_T01.CDS or GRMZM5G866758_T02.CDS or GRMZM5G860137_T01.CDS or GRMZM2G085474_T02.CDS or GRMZM2G085474_T03.CDS or GRMZM2G110201_T03.CDS or GRMZM2G110201_T01.CDS or GRMZM2G085474_T01.CDS or GRMZM5G860137_T02.CDS or GRMZM2G085474_T04.CDS or GRMZM2G110201_T04.CDS | -
beta-acetoacetyl coenzyme A thiolase m0 | 2 Acetyl-CoA ⇌ Acetoacetyl-CoA + CoA | mitochondria_0 | 2.3.1.9 | GRMZM2G110201_T02.CDS or GRMZM2G110201_T03.CDS or GRMZM2G110201_T01.CDS or GRMZM2G110201_T04.CDS | -
acetyl-CoA C-acyltransferase putative / 3-ketoacyl-CoA thiolase putative x0 | 2 Acetyl-CoA ⇌ Acetoacetyl-CoA + CoA | peroxisome_0 | 2.3.1.9 | GRMZM2G110201_T02.CDS or GRMZM2G085474_T02.CDS or GRMZM2G085474_T03.CDS or GRMZM2G110201_T01.CDS or GRMZM2G110201_T03.CDS or GRMZM2G085474_T01.CDS or GRMZM2G085474_T04.CDS or GRMZM2G110201_T04.CDS | -
Palmitaldehyde:NAD+ oxidoreductase | NADH + 2 H+ + Palmitate → Hexadecanal + H2O + NAD | endoplasmic_Reticulum_0 | 1.2.1.48 | unknown gene | -

Subsystem: Fatty Acid Degradation